Naphthalene degradation in Bacillus cereus HuA2 4
Subsystem of AGORA2 Bacillus cereus HuA2 4, a genome-scale metabolic model of Bacillus cereus HuA2 4, version 2.01. It holds 5 reactions and 5 genes.

- 4-Hydroxymethylsalicylate + 2 H+ + NADH + O2 => 4-Hydroxymethylcatechol + CO2 + H2O + NAD+ in the cytosol. salicylate,NADH:oxygen oxidoreductase (EC 1.14.13.1), encoded by IG7_RS10050.
- 2 H+ + m-Cresotic acid + NADH + O2 => 4-Methylcatechol + CO2 + H2O + NAD+ in the cytosol. salicylate,NADH:oxygen oxidoreductase (EC 1.14.13.1), encoded by IG7_RS10050.
- 2-Methylnaphthalene + Fumarate => Naphthyl-2-methyl-succinic acid in the cytosol. Spore photoproduct lyase (EC 4.1.99.-), encoded by WP_002015042.1 or IG7_RS19740.
- Naphthyl-2-methyl-succinic acid + Succinyl-CoA <=> Naphthyl-2-methyl-succinyl-CoA + Succinate in the cytosol. Acetyl-CoA:acetoacetyl-CoA transferase, alpha subunit (EC 2.8.3.8) (EC 2.8.3.-), encoded by IG7_RS10575 and IG7_RS10570.
- 3-Methylsalicylate + 2 H+ + NADH + O2 => 3-Methylcatechol + CO2 + H2O + NAD+ in the cytosol. salicylate,NADH:oxygen oxidoreductase (EC 1.14.13.1), encoded by IG7_RS10050.

Genes: IG7_RS10050, WP_002015042.1, IG7_RS19740, IG7_RS10575, IG7_RS10570